Benzoate degradation in Lactococcus lactis subsp lactis YF11
Subsystem of AGORA2 Lactococcus lactis subsp lactis YF11, a genome-scale metabolic model of Lactococcus lactis subsp lactis YF11, version 2.01. It holds 3 reactions and 4 genes.
Reactions are grouped by the subsystem they have in other AGORA2 strains.

1. 4-oxalocrotonate tautomerase (2HMCOXT), EC 5.3.2.6
   2-Hydroxymuconate <-> 4-Oxalocrotonate  (cytoplasm)
   Genes: OUA_RS0102525

2. 4-carboxymuconolactone decarboxylase (CMLDC), EC 4.1.1.44
   2-Carboxy-2,5-dihydro-5-oxofuran-2-acetate + H+ -> 5-Oxo-4,5-dihydrofuran-2-acetate + CO2  (cytoplasm)
   Genes: OUA_RS0110155 or OUA_RS0107330

3. 3-oxoadipate enol-lactone hydrolase (OXOAEL), EC 3.1.1.24
   5-Oxo-4,5-dihydrofuran-2-acetate + H2O -> 3-Oxoadipate + H+  (cytoplasm)
   Genes: OUA_RS0112690